Squalene and cholesterol synthesis in Enterococcus faecium 1231408
Subsystem of AGORA2 Enterococcus faecium 1231408, a genome-scale metabolic model of Enterococcus faecium 1231408, version 2.01. It holds 7 reactions and 19 genes.

- Farnesyl diphosphate ⇌ alpha-Farnesene + Diphosphate in the cytosol. (2E,6E)-farnesyl-diphosphate diphosphate-lyase(alpha-farnesene-forming), encoded by EFUG_RS17450 or aroC [WP_002289142.1].
- 2 H+ + Hydroxymethylglutaryl-CoA + 2 NADH → CoA + (R)-mevalonate + 2 NAD+ in the cytosol. Hydroxymethylglutaryl CoA reductase (ir) (EC 1.1.1.88), encoded by EFUG_RS07060.
- ATP + (R)-mevalonate → (R)-5-phosphonatomevalonate(3-) + ADP + H+ in the cytosol. Mevalonate Kinase (ATP) Cytosol, encoded by (WP_002309722.1 or EFUG_RS12535) or (EFUG_RS18440 or E6A31_RS12075 [WP_002285988.1] or WP_002312639.1 or EFUG_RS14220 or WP_002310603.1 or EFUG_RS19325 or EFUG_RS14140).
- (R)-5-phosphonatomevalonate(3-) + ATP → (R)-5-Diphosphomevalonate + ADP in the cytosol. Phosphomevalonate Kinase, Cytosol, encoded by WP_002309723.1 or EFUG_RS12525.
- (R)-5-Diphosphomevalonate + ATP → ADP + CO2 + Isopentenyl diphosphate + phosphate in the cytosol. Diphosphomevalonate Decarboxylase, Cytosol, encoded by WP_002312469.1 or EFUG_RS12530.
- Isopentenyl diphosphate ⇌ Dimethylallyl diphosphate in the cytosol. Isopentenyl-Diphosphate D-Isomerase (EC 5.3.3.2), encoded by EFUG_RS12520.
- CoA + H+ + Hydroxymethylglutaryl-CoA ⇌ Acetoacetyl-CoA + Acetyl-CoA + H2O in the cytosol. Hydroxymethylglutaryl CoA synthase (EC 2.3.3.10), encoded by E6A31_RS04970 [WP_002289270.1] or EFUG_RS07050.